One subsystem of Path2Models BMID000000140844, a genome-scale metabolic model of Owenweeksia hongkongensis (strain DSM 17368 / JCM 12287 / NRRL B-23963): 26 reactions and 38 genes.
The model assigns no subsystems; reactions are grouped by the KEGG pathway of their KEGG reaction, so a group may be only a fragment of its pathway. Arrows are two-way because the pipeline did not curate directions.

1. L-serine hydro-lyase (adding homocysteine; L-cystathionine-forming), EC 4.2.1.22
   H2O + L-cystathionine dizwitterion <-> homocysteine zwitterion + L-serine  (intracellular)
   Genes: Oweho_0910 or Oweho_2012 or MetaCyc_GHWV_910_MONOMER or MetaCyc_GHWV_2011_MONOMER
   KEGG R01290

2. Trimethylaminoacetate:L-homosysteine S-methyltransferase, EC 2.1.1.5
   homocysteine zwitterion + betaine <-> N,N-dimethylglycine zwitterion + L-methionine zwitterion  (intracellular)
   Genes: Oweho_3155 or Oweho_3157
   KEGG R02821

3. 5,10-Methylenetetrahydrofolate:glycine hydroxymethyltransferase, EC 2.1.2.1
   (6R)-5,10-methylenetetrahydrofolate + H2O + glycine <-> L-serine + (6S)-5,6,7,8-tetrahydrofolate  (intracellular)
   Genes: Oweho_0923 or Oweho_1016 or MetaCyc_GHWV_923_MONOMER or MetaCyc_GHWV_1642_MONOMER
   KEGG R00945

4. L-serine ammonia-lyase, EC 4.2.1.13, 4.3.1.15, 4.3.1.17, 4.3.1.19
   NH4(+) + pyruvate <-> L-serine  (intracellular)
   Genes: Oweho_2110
   KEGG R00220

5. CDP-diacylglycerol:L-serine 3-phosphatidyltransferase, EC 2.7.8.8
   H(+) + CMP + 3-sn-phosphatidyl-L-serine <-> a CDP-diacylglycerol + L-serine  (intracellular)
   Genes: Oweho_1634 or MetaCyc_GHWV_1633_MONOMER
   KEGG R01800

6. L-serine hydro-lyase [adding 1-C-(indol-3-yl)glycerol 3-phosphate; L-tryptophan and glyceraldehyde-3-phosphate-forming], EC 4.2.1.20
   H2O + D-glyceraldehyde 3-phosphate + L-tryptophan zwitterion <-> L-serine + (1S,2R)-1-C-(indol-3-yl)glycerol 3-phosphate(2-)  (intracellular)
   Genes: Oweho_3104 or Oweho_3105 or MetaCyc_GHWV_3104_MONOMER
   KEGG R02722

7. L-serine hydro-lyase (adding hydrogen sulfide, L-cysteine-forming), EC 4.2.1.22, 4.4.1.1
   H2O + L-cysteine zwitterion <-> H(+) + L-serine + hydrogen sulfide  (intracellular)
   Genes: Oweho_0910 or Oweho_2012
   KEGG R00891

8. L-Serine:glyoxylate aminotransferase, EC 2.6.1.45
   L-serine + glyoxylate <-> glycine + 3-hydroxypyruvate  (intracellular)
   Genes: Oweho_0923
   KEGG R00588

9. L-Allothreonine acetaldehyde-lyase, EC 4.1.2.48, 4.1.2.49, 4.1.2.5
   glycine + acetaldehyde <-> L-allothreonine zwitterion  (intracellular)
   Genes: Oweho_1643
   KEGG R06171

10. L-threonine acetaldehyde-lyase (glycine-forming), EC 4.1.2.48, 4.1.2.5
   glycine + acetaldehyde <-> L-threonine zwitterion  (intracellular)
   Genes: Oweho_1643 or MetaCyc_GHWV_1642_MONOMER
   KEGG R00751

11. L-threonine ammonia-lyase (2-oxobutanoate-forming), EC 4.3.1.19
   NH4(+) + 2-oxobutanoate <-> L-threonine zwitterion  (intracellular)
   Genes: Oweho_2110 or MetaCyc_GHWV_2109_MONOMER
   KEGG R00996

12. L-threonine:NAD+ oxidoreductase, EC 1.1.1.103
   2 H(+) + NADH(2-) + L-2-amino-3-oxobutanoate <-> L-threonine zwitterion + NAD(+)  (intracellular)
   Genes: MetaCyc_GHWV_1998_MONOMER
   KEGG R01465

13. 3-Phospho-D-glycerate:NAD+ 2-oxidoreductase, EC 1.1.1.95
   H(+) + NADH(2-) + 3-phospho-hydroxypyruvate <-> 3-phospho-D-glycerate + NAD(+)  (intracellular)
   Genes: Oweho_0105 or Oweho_1738 or MetaCyc_GHWV_1737_MONOMER
   KEGG R01513

14. 2-Phospho-D-glycerate 2,3-phosphomutase, EC 5.4.2.1, 5.4.2.4
   3-phospho-D-glycerate <-> 2-phospho-D-glycerate  (intracellular)
   Genes: Oweho_3123 or MetaCyc_GHWV_3122_MONOMER
   KEGG R01518

15. L-Homoserine:NAD+ oxidoreductase, EC 1.1.1.3
   H(+) + NADH(2-) + L-aspartate 4-semialdehyde <-> L-homoserine zwitterion + NAD(+)  (intracellular)
   Genes: Oweho_2589
   KEGG R01773

16. L-homoserine:NADP+ oxidoreductase, EC 1.1.1.3
   H(+) + L-aspartate 4-semialdehyde + NADPH <-> L-homoserine zwitterion + NADP(+)  (intracellular)
   Genes: Oweho_2589 or MetaCyc_GHWV_2588_MONOMER
   KEGG R01775

17. L-Aspartate-4-semialdehyde:NADP+ oxidoreductase (phosphorylating), EC 1.2.1.11
   H(+) + 4-phosphonato-L-aspartic acid(2-) + NADPH <-> L-aspartate 4-semialdehyde + NADP(+) + phosphate  (intracellular)
   Genes: Oweho_2433 or MetaCyc_GHWV_2432_MONOMER
   KEGG R02291

18. dihydrolipoylprotein:NAD+ oxidoreductase, EC 1.8.1.4
   H(+) + NADH(2-) + lipoylprotein <-> dihydrolipoylprotein + NAD(+)  (intracellular)
   Genes: Oweho_0219 or Oweho_1797
   KEGG R03815

19. S-aminomethyldihydrolipoylprotein:(6S)-tetrahydrofolate aminomethyltransferase (ammonia-forming), EC 2.1.2.10
   NH4(+) + dihydrolipoylprotein + (6R)-5,10-methylenetetrahydrofolate <-> (6S)-5,6,7,8-tetrahydrofolate + S(8)-aminomethyldihydrolipoylprotein  (intracellular)
   Genes: Oweho_1016 or Oweho_0923
   KEGG R04125

20. glycine:lipoylprotein oxidoreductase (decarboxylating and acceptor-aminomethylating), EC 1.4.4.2
   CO(2) + S(8)-aminomethyldihydrolipoylprotein <-> glycine + lipoylprotein  (intracellular)
   Genes: Oweho_1811
   KEGG R03425

21. Acetyl-CoA:glycine C-acetyltransferase, EC 2.3.1.29, 2.3.1.37
   H(+) + CoA + L-2-amino-3-oxobutanoate <-> acetyl-CoA(4-) + glycine  (intracellular)
   Genes: Oweho_2011 or Oweho_2426 or MetaCyc_GHWV_2425_MONOMER
   KEGG R00371

22. O-phospho-L-serine phosphohydrolase, EC 3.1.3.2, 3.1.3.26, 3.1.3.3, 3.1.3.8
   H2O + O-phospho-L-serine <-> L-serine + phosphate  (intracellular)
   KEGG R00582

23. ATP:L-aspartate 4-phosphotransferase, EC 2.7.2.4
   ATP + L-aspartate(1-) <-> 4-phosphonato-L-aspartic acid(2-) + ADP  (intracellular)
   Genes: Oweho_1658 or MetaCyc_GHWV_1657_MONOMER
   KEGG R00480

24. 3-Phosphoserine:2-oxoglutarate aminotransferase, EC 2.6.1.52
   2-oxoglutarate + O-phospho-L-serine <-> 3-phospho-hydroxypyruvate + L-glutamate  (intracellular)
   Genes: Oweho_1739 or MetaCyc_GHWV_1738_MONOMER
   KEGG R04173

25. L-cystathionine cysteine-lyase (deaminating; 2-oxobutanoate-forming), EC 4.4.1.1
   H2O + L-cystathionine dizwitterion <-> NH4(+) + 2-oxobutanoate + L-cysteine zwitterion  (intracellular)
   Genes: MetaCyc_GHWV_910_MONOMER
   KEGG R01001

26. aminoacetone:oxygen oxidoreductase(deaminating), EC 1.4.3.21, 1.4.3.4
   NH4(+) + hydrogen peroxide + methylglyoxal <-> ammonioacetone + H2O + dioxygen  (intracellular)
   KEGG R02529

Genes: Oweho_3123, MetaCyc_GHWV_3122_MONOMER, Oweho_0105, Oweho_1738, MetaCyc_GHWV_1737_MONOMER, Oweho_0910, Oweho_2012, MetaCyc_GHWV_910_MONOMER, MetaCyc_GHWV_2011_MONOMER, Oweho_1643, Oweho_1658, MetaCyc_GHWV_1657_MONOMER, Oweho_1739, MetaCyc_GHWV_1738_MONOMER, Oweho_0923, Oweho_1016, MetaCyc_GHWV_923_MONOMER, MetaCyc_GHWV_1642_MONOMER, Oweho_2110, MetaCyc_GHWV_2109_MONOMER, Oweho_2011, Oweho_2426, MetaCyc_GHWV_2425_MONOMER, Oweho_2433, MetaCyc_GHWV_2432_MONOMER, Oweho_1811, Oweho_2589, MetaCyc_GHWV_2588_MONOMER, Oweho_0219, Oweho_1797, Oweho_1634, MetaCyc_GHWV_1633_MONOMER, Oweho_3104, Oweho_3105, MetaCyc_GHWV_3104_MONOMER, Oweho_3155, Oweho_3157, MetaCyc_GHWV_1998_MONOMER

Subsystem: Glycine, serine and threonine metabolism